Linoleic acid metabolism in Arcobacter butzleri ED-1
Subsystem of Path2Models BMID000000141437, a genome-scale metabolic model of Arcobacter butzleri ED-1. It holds 1 reaction and 1 gene.
The model assigns no subsystems; reactions are grouped by the KEGG pathway of their KEGG reaction, so a group may be only a fragment of its pathway. Arrows are two-way because the pipeline did not curate directions.

1. Phosphatidylcholine 2-acylhydrolase (MNXR48787_i), EC 3.1.1.4
   linoleate + 1-acylglycerophosphocholine <=> a 1,2-diacyl-sn-glycero-3-phosphocholine + H2O  (intracellular)
   Genes: ABED_0784
   KEGG R07064